One subsystem of EMBL GEMs Staphylococcus lugdunensis HKU09 01, a genome-scale metabolic model of Staphylococcus lugdunensis HKU09 01: 11 reactions and 13 genes.
The model file names no subsystems; reactions are grouped by the subsystem or pathway that their identifiers have in BiGG, VMH, KEGG or MetaCyc, so a group may be only a fragment of its pathway.

1. Oxoglutarate dehydrogenase (dihydrolipoamide S-succinyltransferase), EC 2.3.1.61
   CoA + S Succinyldihydrolipoamide => Succinyl-CoA + Dihydrolipoamide  (cytosol)
   Genes: WP_002478218.1

2. Succinyl-CoA synthetase (ADP-forming), EC 6.2.1.5
   ATP + CoA + Succinate <=> ADP + Phosphate + Succinyl-CoA  (cytosol)
   Genes: WP_012990866.1 and WP_012990867.1

3. Fumarate reductase, EC 1.3.99.1
   2-Demethylmenaquinol 8 + Fumarate => 2-Demethylmenaquinone 8 + Succinate  (cytosol)

4. Fumarase, EC 4.2.1.2
   Fumarate + H2O <=> L-Malate  (cytosol)
   Genes: WP_002477977.1

5. Malate dehydrogenase, EC 1.1.1.37
   L-Malate + NAD+ <=> H+ + NADH + Oxaloacetate  (cytosol)
   Genes: WP_002479377.1

6. Citrate synthase, EC 2.3.3.3
   Acetyl-CoA + H2O + Oxaloacetate => Citrate + CoA + H+  (cytosol)
   Genes: AL499_RS00550 [WP_002458878_1]

7. Aconitase, EC 4.2.1.3
   Citrate <=> Isocitrate  (cytosol)
   Genes: WP_002478238.1

8. Isocitrate dehydrogenase (NADP), EC 1.1.1.42
   Isocitrate + NADP+ <=> 2-Oxoglutarate + CO2 + NADPH  (cytosol)
   Genes: icd [WP_002478051_1]

9. Malate dehydrogenase (ubiquinone 8 as acceptor)
   L-Malate + Ubiquinone-8 => Oxaloacetate + Ubiquinol-8  (cytosol)
   Genes: WP_080513641.1

10. Malate dehydrogenase (menaquinone 8 as acceptor)
   L-Malate + Menaquinone 8 => Menaquinol 8 + Oxaloacetate  (cytosol)
   Genes: WP_002478550.1

11. Succinate dehydrogenase, EC 1.3.5.1
   FADH2 + Fumarate => FAD + Succinate  (cytosol)
   Genes: sdhB [WP_002459375_1] and sdhC [WP_002478339_1] and WP_012990878.1

Subsystem: Citric Acid Cycle